One subsystem of KBase model GCF_000018025.1, a genome-scale metabolic model of Shewanella sediminis HAW-EB3: 18 reactions and 18 genes.
The model file names no subsystems; reactions are grouped by the subsystem or pathway that their identifiers have in BiGG, VMH, KEGG or MetaCyc, so a group may be only a fragment of its pathway.

1. L-Tyrosine:2-oxoglutarate aminotransferase, EC 2.6.1.1, 2.6.1.5, 2.6.1.57
   2-Oxoglutarate + L-Tyrosine <-> L-Glutamate + p-hydroxyphenylpyruvate  (cytosol)
   Genes: (SSED_RS12065 and SSED_RS11650) or SSED_RS11650 or SSED_RS13355
   KEGG R00734

2. 4-Hydroxyphenylpyruvate:oxygen oxidoreductase (hydroxylating,decarboxylating), EC 1.13.11.27
   O2 + p-hydroxyphenylpyruvate <-> CO2 + Homogentisate  (cytosol)
   Genes: SSED_RS14085
   KEGG R02521

3. chorismate pyruvate-lyase (4-hydroxybenzoate-forming), EC 4.1.3.40
   Chorismate -> Pyruvate + 4-Hydroxybenzoate  (cytosol)
   Genes: SSED_RS23130
   KEGG R01302

4. solanesyl-diphosphate:4-hydroxybenzoate nonaprenyltransferase, EC 2.5.1.39
   4-Hydroxybenzoate + Solanesyl diphosphate <-> PPi + H+ + Nonaprenyl-4-hydroxybenzoate  (cytosol)
   Genes: SSED_RS02470
   KEGG R07273

5. all-trans-octaprenyl-diphosphate:4-hydroxybenzoate 3-octaprenyltransferase, EC 2.5.1.-, 2.5.1.39
   4-Hydroxybenzoate + Farnesylfarnesylgeraniol -> PPi + H+ + 3-Octaprenyl-4-hydroxybenzoate  (cytosol)
   Genes: SSED_RS02470
   KEGG R05615

6. 3-octaprenyl-4-hydroxybenzoate carboxy-lyase, EC 4.1.1.-
   H+ + 3-Octaprenyl-4-hydroxybenzoate -> CO2 + 2-Octaprenylphenol  (cytosol)
   Genes: SSED_RS02655 or SSED_RS20420
   KEGG R04986

7. rxn03394, EC 1.14.13.-
   NADPH + O2 + H+ + 2-Octaprenylphenol -> H2O + NADP + 2-Octaprenyl-6-hydroxyphenol  (cytosol)
   Genes: SSED_RS21350
   KEGG R04987

8. S-adenosyl-L-methionine:3-(all-trans-octaprenyl)benzene-1,2-diol 2-O-methyltransferase, EC 2.1.1.222
   S-Adenosyl-L-methionine + 2-Octaprenyl-6-hydroxyphenol <-> S-Adenosyl-homocysteine + H+ + 2-Octaprenyl-6-methoxyphenol  (cytosol)
   Genes: SSED_RS23515 and SSED_RS12080
   KEGG R04988

9. 3-demethylubiquinone-9 3-o-methyltransferase, EC 2.1.1.64
   S-Adenosyl-L-methionine + 2-Octaprenyl-3-methyl-5-hydroxy-6-methoxy-1,4-benzoquinone <-> S-Adenosyl-homocysteine + H+ + Ubiquinone-8  (cytosol)
   Genes: SSED_RS23515 and SSED_RS12080
   KEGG R05614

10. Chorismate hydroxymutase, EC 5.4.4.2, 5.4.99.6
   Chorismate <-> Isochorismate  (cytosol)
   Genes: SSED_RS00680
   KEGG R01717

11. 2-succinyl-5-enolpyruvyl-6-hydroxy-3-cyclohexene-1-carboxylate synthase, EC 2.2.1.9
   2-Oxoglutarate + H+ + Isochorismate -> CO2 + 2-Succinyl-5-enolpyruvyl-6-hydroxy-3-cyclohexene-1-carboxylate  (cytosol)
   Genes: SSED_RS01155
   KEGG R08165

12. 2-succinyl-6-hydroxy-2,4-cyclohexadiene-1-carboxylate synthase, EC 4.2.99.20
   2-Succinyl-5-enolpyruvyl-6-hydroxy-3-cyclohexene-1-carboxylate -> Pyruvate + SHCHC  (cytosol)
   Genes: SSED_RS01150
   KEGG R08166

13. (1R,6R)-6-hydroxy-2-succinylcyclohexa-2,4-diene-1-carboxylate hydrolyase (2-succinylbenzoate-forming), EC 4.2.1.113
   SHCHC -> H2O + Succinylbenzoate  (cytosol)
   Genes: SSED_RS01145
   KEGG R04031

14. O-Succinylbenzoate:CoA ligase (AMP-forming), EC 6.2.1.26
   ATP + CoA + Succinylbenzoate -> PPi + AMP + H+ + Succinylbenzoyl-CoA  (cytosol)
   Genes: SSED_RS01140
   KEGG R04030

15. O-Succinylbenzoyl-CoA 1,4-dihydroxy-2-naphthoate-lyase, EC 4.1.3.36
   Succinylbenzoyl-CoA -> CoA + 1-4-Dihydroxy-2-naphthoate  (cytosol)
   Genes: SSED_RS23410
   KEGG R04150

16. 4-(2-carboxyphenyl)-4-oxobutanoyl-CoA dehydratase (cyclizing), EC 4.1.3.36
   H+ + Succinylbenzoyl-CoA -> H2O + 1,4-Dihydroxy-2-naphthoyl-CoA  (cytosol)
   Genes: SSED_RS23410
   KEGG R07263

17. rxn03397_c0, EC 2.1.1.201
   S-Adenosyl-L-methionine + 2-Octaprenyl-6-methoxy-1,4-benzoquinone -> S-Adenosyl-homocysteine + H+ + 2-Octaprenyl-3-methyl-6-methoxy-1,4-benzoquinone  (cytosol)
   KEGG R04990

18. 2-Octaprenyl-3-methyl-6-methoxy-1,4-benzoquinone ,NADPH2:oxygen oxidoreductase, EC 1.14.13.-
   NADPH + O2 + H+ + 2-Octaprenyl-3-methyl-6-methoxy-1,4-benzoquinone -> H2O + NADP + 2-Octaprenyl-3-methyl-5-hydroxy-6-methoxy-1,4-benzoquinone  (cytosol)
   Genes: SSED_RS18150
   KEGG R06146

Subsystem: Ubiquinone and other terpenoid-quinone biosynthesis